One subsystem of AGORA2 Bacteroides sp 2 1 22, a genome-scale metabolic model of Bacteroides sp 2 1 22, version 2.01: 5 reactions and 4 genes.

reaction | equation | compartment | EC | gene rule | PMID
Glycolaldehyde Dehydrogenase | glycolaldehyde + Water + Nicotinamide adenine dinucleotide → glycolate + 2 proton + Nicotinamide adenine dinucleotide - reduced | cytosol | 1.2.1.21 | - | -
Glycolate dehydrogenase (NAD) | glyoxylate + proton + Nicotinamide adenine dinucleotide - reduced → glycolate + Nicotinamide adenine dinucleotide | cytosol | 1.1.1.26 | 469588.3.peg.337 | -
Glycolate Dehydrogenase (NADP) | glyoxylate + proton + Nicotinamide adenine dinucleotide phosphate - reduced → glycolate + Nicotinamide adenine dinucleotide phosphate | cytosol | 1.1.1.79 | 469588.3.peg.337 | -
lacaldehyde reductase (S-propane-1,2-diol forming) | proton + (S)-lactaldehyde + Nicotinamide adenine dinucleotide - reduced ⇌ (S)-propane-1,2-diol + Nicotinamide adenine dinucleotide | cytosol | 1.1.1.77 | 469588.3.peg.1021 | -
Phosphoglycolate Phosphatase | 2-phosphonatoglycolate(3-) + Water → glycolate + hydrogenphosphate | cytosol | 3.1.3.18 | 469588.3.peg.3361 or 469588.3.peg.3567 | -

Genes: 469588.3.peg.337, 469588.3.peg.1021, 469588.3.peg.3361, 469588.3.peg.3567

Subsystem: Glyoxylate and dicarboxylate metabolism